L-carnitine degradation III in Diaphorobacter nitroreducens
Subsystem of Diaphorobacter-nitroreducens (paromita98/RECONSTRUCTION-OF-GENOME-SCALE-METABOLIC-MODEL), a genome-scale metabolic model of Diaphorobacter nitroreducens. It holds 5 reactions and 12 genes.

reaction | equation | compartment | EC | gene rule | PMID
rxn00159_c0: (S)-malate:NAD+ oxidoreductase (decarboxylating) | NAD + L-Malate -> CO2 + Pyruvate + NADH | cytosol | 1.1.1.38 | NZ_CP016278_1_2110052_2111218 or NZ_CP016278_1_3286089_3284923 | -
rxn00162_c0: oxaloacetate carboxy-lyase (pyruvate-forming) | H+ + Oxaloacetate -> CO2 + Pyruvate | cytosol | 1.1.1.40 | NZ_CP016278_1_2110031_2111212 or NZ_CP016278_1_3286131_3284926 or NZ_CP016278_1_924319_924930 | -
rxn00507_c0: Acetaldehyde:NADP+ oxidoreductase | H2O + NADP + Acetaldehyde -> 2 H+ + NADPH + Acetate | cytosol | 1.2.1.4 | NZ_CP016278_1_1146196_1147656 or NZ_CP016278_1_1242320_1243795 or NZ_CP016278_1_2094731_2096215 or NZ_CP016278_1_747386_745956 | -
rxn01725_c0: Carnitine:NAD+ 3-oxidoreductase | NAD + Carnitine <-> H+ + NADH + 3-Dehydrocarnitine | cytosol | 1.1.1.108 | - | -
rxn03455_c0: 6-Oxohexanoate:NADP oxidoreductase | H2O + NADP + 6-Oxohexanoate <-> 2 H+ + NADPH + Adipate | cytosol | 1.2.1.4 | NZ_CP016278_1_1112612_1114045 or NZ_CP016278_1_1146172_1147626 or NZ_CP016278_1_1242320_1243795 or NZ_CP016278_1_2094749_2096209 or NZ_CP016278_1_747386_745956 | -